Inositol phosphate metabolism in Corynebacterium casei UCMA 3821
Subsystem of AGORA2 Corynebacterium casei UCMA 3821, a genome-scale metabolic model of Corynebacterium casei UCMA 3821, version 2.01. It holds 4 reactions and 2 genes.

- 1D-myo-inositol 1-phosphate(2-) <-> D-Glucose 6-phosphate in the cytosol. Myo-inositol-1-phosphate isomerase (EC 5.5.1.4), encoded by CCAS_RS05175.
- H2O + 1D-myo-inositol 1-phosphate(2-) -> myo-inositol + phosphate in the cytosol. Myo-Inositol 1-Phosphatase (EC 3.1.3.25), encoded by CCAS_RS03105.
- H2O + 1D-myo-inositol 3-phosphate(2-) -> myo-inositol + phosphate in the cytosol. Myo-Inositol 3-Phosphatase (EC 3.1.3.25), encoded by CCAS_RS03105.
- H2O + 1D-myo-inositol 4-phosphate(2-) -> myo-inositol + phosphate in the cytosol. Myo-Inositol 4-Phosphatase (EC 3.1.3.25), encoded by CCAS_RS03105.